Primary bile acid biosynthesis in an organism or community that the file does not name
Subsystem of FNEF8-bin_6_1_model_KBase_model (celawson87/reverseEcology), a genome-scale metabolic model of an organism or community that the file does not name. It holds 7 reactions and 4 genes.
The model file names no subsystems; reactions are grouped by the subsystem or pathway that their identifiers have in BiGG, VMH, KEGG or MetaCyc, so a group may be only a fragment of its pathway.

- H2O + Taurochenodeoxycholate ⇌ Taurine + Chenodiol in the cytosol_0. chenodeoxycholoyltaurine amidohydrolase (EC 3.5.1.24, 3.5.1.74), encoded by FNEF8-bin_6.genome.CDS.3939.
- H2O + Taurocholate ⇌ Taurine + Cholate in the cytosol_0. Taurocholate amidohydrolase (EC 3.5.1.24), encoded by FNEF8-bin_6.genome.CDS.3939.
- H2O + Choloyl-CoA ⇌ CoA + 2 H+ + Cholate in the cytosol_0. choloyl-CoA hydrolase (EC 3.1.2.27), encoded by FNEF8-bin_6.genome.CDS.4527.
- H2O + Glycocholate ⇌ Glycine + Cholate in the cytosol_0. Glycocholate amidohydrolase (EC 3.5.1.24), encoded by FNEF8-bin_6.genome.CDS.3939.
- H2O + Glycochenodeoxycholate ⇌ Glycine + Chenodiol in the cytosol_0. Glycochenodeoxycholate amidohydrolase (EC 3.5.1.24), encoded by FNEF8-bin_6.genome.CDS.3939.
- NAD + 3alpha,7alpha,12alpha,24-Tetrahydroxy-5beta-cholestanoyl-CoA ⇌ NADH + H+ + 3alpha,7alpha,12alpha-Trihydroxy-5beta-24-oxocholestanoyl-CoA in the cytosol_0. 3alpha 7alpha 12alpha 24 tetrahydroxy 5beta cholestanoyl CoA NAD oxidoreductase (EC 1.1.1.35), encoded by FNEF8-bin_6.genome.CDS.4480 or FNEF8-bin_6.genome.CDS.4529.
- NAD + 3alpha,7alpha,24-Trihydroxy-5beta-cholestanoyl-CoA ⇌ NADH + H+ + 3alpha,7alpha-Dihydroxy-5beta-24-oxocholestanoyl-CoA in the cytosol_0. 3alpha 7alpha 24 trihydroxy 5beta cholestanoyl CoA NAD oxidoreductase (EC 1.1.1.35), encoded by FNEF8-bin_6.genome.CDS.4529 or FNEF8-bin_6.genome.CDS.4480.

Genes: FNEF8-bin_6.genome.CDS.3939, FNEF8-bin_6.genome.CDS.4527, FNEF8-bin_6.genome.CDS.4480, FNEF8-bin_6.genome.CDS.4529